# alpha-Linolenic acid metabolism - Francisella tularensis subsp. tularensis NE061598
KEGG pathway ftr00592
Organism: Francisella tularensis subsp. tularensis NE061598 (Prokaryotes > Bacteria > other Gammaproteobacteria > Francisella)
Derived from the reference map by orthology, which does not show that the pathway is active here.
Class: Metabolism > Lipid metabolism

Reactions:
- 3-Oxo-OPC8-CoA => OPC6-CoA. OPC6-CoA + Acetyl-CoA <=> CoA + 3-Oxo-OPC8-CoA (R07891, EC 2.3.1.16). Catalysed by acetyl-CoA acyltransferase: NE061598_08560.
- 3-Oxo-OPC6-CoA => OPC4-CoA. OPC4-CoA + Acetyl-CoA <=> CoA + 3-Oxo-OPC6-CoA (R07895, EC 2.3.1.16). Catalysed by acetyl-CoA acyltransferase: NE061598_08560.
- 3-Oxo-OPC4-CoA => (+)-7-Isojasmonic acid CoA. (+)-7-Isojasmonic acid CoA + Acetyl-CoA <=> CoA + 3-Oxo-OPC4-CoA (R07899, EC 2.3.1.16). Catalysed by acetyl-CoA acyltransferase: NE061598_08560.
